KBase model GCF_000008345.1: Alternate Carbon Metabolism
Organism: Cutibacterium acnes KPA171202
3 reactions and 5 genes.
The model file names no subsystems; reactions are grouped by the subsystem or pathway that their identifiers have in BiGG, VMH, KEGG or MetaCyc, so a group may be only a fragment of its pathway.

reaction | equation | compartment | EC | gene rule | PMID
rxn00816_c0: Lactose galactohydrolase | H2O + LACT <=> D-Glucose + Galactose | cytosol | 3.2.1.108, 3.2.1.23 | PPA_RS08600 and PPA_RS09165 | -
rxn08129_c0: Amylomaltase (maltohexaose) | Maltose + Maltohexaose <=> D-Glucose + Maltoheptaose | cytosol | 2.4.1.25 | PPA_RS08510 | -
rxn08025_c0: Arbutin 6-phosphate glucohydrolase | H2O + Arbutin-6P <=> D-glucose-6-phosphate + Quinol | cytosol | 3.2.1.86 | PPA_RS00290 and PPA_RS05775 | -

Genes: PPA_RS08600, PPA_RS09165, PPA_RS00290, PPA_RS05775, PPA_RS08510